Gut microbiome atlas model msp_0115c: Arachidonic acid metabolism
Organism: Lachnoclostridium phytofermentans 2 (metagenomic species pangenome msp_0115c)
3 reactions.
The model file names no subsystems; reactions are grouped by the subsystem or pathway that their identifiers have in BiGG, VMH, KEGG or MetaCyc, so a group may be only a fragment of its pathway.

reaction | equation | compartment | EC | gene rule | PMID
rxn02192: (7E,9E,11Z,14Z)-(5S,6S)-5,6-Epoxyicosa-7,9,11,14-tetraenoate | H2O + LTA4 → Leukotriene B4 | cytosol | 3.3.2.6 | - | -
rxn04840: Glutathione: 5-HPETE oxidoreductase | 2 GSH + 5(S)-HPETE → H2O + Oxidized glutathione + 5-HETE | cytosol | 1.11.1.9 | - | -
rxn04841: Glutathione: 15-HPETE oxidoreductase | 2 GSH + 15(S)-HPETE → H2O + Oxidized glutathione + 15(S)-HETE | cytosol | 1.11.1.9 | - | -